One subsystem of Path2Models BMID000000141204, a genome-scale metabolic model of Staphylococcus epidermidis (strain ATCC 35984 / RP62A): 1 reaction and 2 genes.
The model assigns no subsystems; reactions are grouped by the KEGG pathway of their KEGG reaction, so a group may be only a fragment of its pathway. Arrows are two-way because the pipeline did not curate directions.

1. Penicillin hydrolase, EC 3.5.2.6
   H2O + penicillin <-> penicilloic acid  (intracellular)
   Genes: SEA0003 or SERP1461

Genes: SEA0003, SERP1461

Subsystem: Penicillin and cephalosporin biosynthesis